Alanine, aspartate and glutamate metabolism in Limosilactobacillus reuteri
Subsystem of Lactobacillus reuteri strain 105i (Tjmoutinho/Lactobacillus), a genome-scale metabolic model of Limosilactobacillus reuteri. It holds 10 reactions and 10 genes.
The model file names no subsystems; reactions are grouped by the subsystem or pathway that their identifiers have in BiGG, VMH, KEGG or MetaCyc, so a group may be only a fragment of its pathway.

reaction | equation | compartment | EC | gene rule | PMID
rxn00509_c: Succinate-semialdehyde:NADP+ oxidoreductase | H2O + NADP + 4-Oxobutanoate => NADPH + Succinate + 2 H+ | cytosol | 1.2.1.16, 1.2.1.79 | 1598_._341_._peg_._1599 | -
rxn00340_c: L-Aspartate:ammonia ligase (AMP-forming) | ATP + NH3 + L-Aspartate => PPi + AMP + 2 H+ + L-Asparagine | cytosol | 6.3.1.1, 6.3.5.4 | 1598_._341_._peg_._309 | -
rxn00508_c: Succinate-semialdehyde:NAD+ oxidoreductase | H2O + NAD + 4-Oxobutanoate => NADH + Succinate + 2 H+ | cytosol | 1.2.1.16, 1.2.1.24 | 1598_._341_._peg_._1599 | -
rxn00113_c: Carbon-dioxide:ammonia ligase (ADP-forming,carbamate-phosphorylating) | H2O + 2 ATP + CO2 + NH3 <=> 2 ADP + Phosphate + 3 H+ + Carbamoylphosphate | cytosol | 6.3.4.16, 6.3.4.16- | 1598_._341_._peg_._468 | -
rxn00260_c: L-Aspartate:2-oxoglutarate aminotransferase | 2-Oxoglutarate + L-Aspartate <=> L-Glutamate + Oxaloacetate | cytosol | 2.6.1.1 | 1598_._341_._peg_._1761 | -
rxn00187_c: L-Glutamate:ammonia ligase (ADP-forming) | ATP + NH3 + L-Glutamate => ADP + Phosphate + L-Glutamine + H+ | cytosol | 6.3.1.2 | 1598_._341_._peg_._483 | -
rxn00189_c: L-Glutamine amidohydrolase | H2O + L-Glutamine => NH3 + L-Glutamate | cytosol | 3.5.1.2, 3.5.1.38, 6.3.5.4 | 1598_._341_._peg_._1490 or 1598_._341_._peg_._717 | -
rxn00194_c: L-glutamate 1-carboxy-lyase (4-aminobutanoate-forming) | L-Glutamate + H+ => CO2 + GABA | cytosol | 4.1.1.15 | 1598_._341_._peg_._719 | -
rxn01434_c: L-Citrulline:L-aspartate ligase (AMP-forming) | ATP + L-Aspartate + Citrulline <=> PPi + AMP + 2 H+ + L-Argininosuccinate | cytosol | 6.3.4.5 | 1598_._341_._peg_._78 | -
rxn00802_c: 2-(Nomega-L-arginino)succinate arginine-lyase (fumarate-forming) | L-Argininosuccinate <=> L-Arginine + Fumarate | cytosol | 4.3.2.1 | 1598_._341_._peg_._77 | -

Genes: 1598_._341_._peg_._1599, 1598_._341_._peg_._77, 1598_._341_._peg_._309, 1598_._341_._peg_._483, 1598_._341_._peg_._468, 1598_._341_._peg_._1490, 1598_._341_._peg_._717, 1598_._341_._peg_._1761, 1598_._341_._peg_._719, 1598_._341_._peg_._78